One subsystem of 1432_or_mb1_mdr_rdr_dp_mb2_lib_bz_fix (JorgeAEP/JorgeEspejel_MasterThesis), a genome-scale metabolic model of an organism or community that the file does not name: 6 reactions and 3 genes.
The model file names no subsystems; reactions are grouped by the subsystem or pathway that their identifiers have in BiGG, VMH, KEGG or MetaCyc, so a group may be only a fragment of its pathway.

reaction | equation | compartment | EC | gene rule | PMID
Anthranilate synthase 2 | Chorismate + Ammonium => Anthranilate + H2O + H+ + Pyruvate | cytosol | 4.1.3.27 | - | -
L-Arogenate hydro-lyase | L-Arogenate => CO2 + H2O + L-Phenylalanine | cytosol | 4.2.1.51, 4.2.1.91 | KOCFGI_03788 | -
Phenylalanine racemase | L-Phenylalanine <=> D-phenylalanine | cytosol | - | - | -
C4HP | 3-(4-Hydroxyphenyl)pyruvate + H+ <=> 4-Hydroxyphenylacetaldehyde + CO2 | cytosol | - | KOCFGI_06198 | -
QSDH | Pyrroloquinoline-quinone + Shikimate <=> 3-Dehydroshikimate + Reduced pyrroloquinoline-quinone | cytosol | - | - | -
Quinate dehydrogenase  NADP | NADP+ + Quinate <=> 3-Dehydroquinate + H+ + NADPH | cytosol | - | KOCFGI_06017 | -

Subsystem: Phenylalanine, tyrosine and tryptophan biosynthesis